KBase model GCF_000577895.1: Fatty acid elongation
Organism: Clostridium bornimense
12 reactions and 2 genes.
The model file names no subsystems; reactions are grouped by the subsystem or pathway that their identifiers have in BiGG, VMH, KEGG or MetaCyc, so a group may be only a fragment of its pathway.

1. (S)-3-Hydroxyhexadecanoyl-CoA:NAD+ oxidoreductase (rxn03239_c0), EC 1.1.1.211, 1.1.1.35
   NAD + (S)-3-Hydroxyhexadecanoyl-CoA <-> NADH + H+ + 3-Oxopalmitoyl-CoA  (cytosol)
   Genes: CM240_RS05780
   KEGG R04737

2. myristoyl-CoA:acetylCoA C-myristoyltransferase (rxn02804_c0), EC 2.3.1.155, 2.3.1.16
   Acetyl-CoA + Myristoyl-CoA <-> CoA + 3-Oxopalmitoyl-CoA  (cytosol)
   Genes: CM240_RS11320
   KEGG R03991

3. Hexanoyl-CoA:acetyl-CoA C-acyltransferase (rxn03248_c0), EC 2.3.1.16
   Acetyl-CoA + Hexanoyl-CoA <-> CoA + 3-Oxooctanoyl-CoA  (cytosol)
   Genes: CM240_RS11320
   KEGG R04747

4. (S)-Hydroxyoctanoyl-CoA:NAD+ oxidoreductase (rxn03246_c0), EC 1.1.1.211, 1.1.1.35
   NAD + (S)-Hydroxyoctanoyl-CoA <-> NADH + H+ + 3-Oxooctanoyl-CoA  (cytosol)
   Genes: CM240_RS05780
   KEGG R04745

5. (S)-3-Hydroxytetradecanoyl-CoA:NAD+ oxidoreductase (rxn06777_c0), EC 1.1.1.211, 1.1.1.35
   NAD + (S)-3-Hydroxytetradecanoyl-CoA <-> NADH + H+ + 3-Oxotetradecanoyl-CoA  (cytosol)
   Genes: CM240_RS05780
   KEGG R04739

6. Lauroyl-CoA:acetyl-CoA C-acyltransferase (rxn06510_c0), EC 2.3.1.16
   Acetyl-CoA + Lauroyl-CoA <-> CoA + 3-Oxotetradecanoyl-CoA  (cytosol)
   Genes: CM240_RS11320
   KEGG R03858

7. (S)-Hydroxydecanoyl-CoA:NAD+ oxidoreductase (rxn03244_c0), EC 1.1.1.211, 1.1.1.35
   NAD + (S)-Hydroxydecanoyl-CoA <-> NADH + H+ + 3-Oxodecanoyl-CoA  (cytosol)
   Genes: CM240_RS05780
   KEGG R04743

8. Octanoyl-CoA:acetyl-CoA C-acyltransferase (rxn02680_c0), EC 2.3.1.16
   Acetyl-CoA + Octanoyl-CoA <-> CoA + 3-Oxodecanoyl-CoA  (cytosol)
   Genes: CM240_RS11320
   KEGG R03778

9. Decanoyl-CoA:acetyl-CoA C-acyltransferase (rxn03243_c0), EC 2.3.1.16
   Acetyl-CoA + Decanoyl-CoA <-> CoA + 3-Oxododecanoyl-CoA  (cytosol)
   Genes: CM240_RS11320
   KEGG R04742

10. (S)-3-Hydroxydodecanoyl-CoA:NAD+ oxidoreductase (rxn03242_c0), EC 1.1.1.211, 1.1.1.35
   NAD + (S)-3-Hydroxydodecanoyl-CoA <-> NADH + H+ + 3-Oxododecanoyl-CoA  (cytosol)
   Genes: CM240_RS05780
   KEGG R04741

11. (S)-Hydroxyhexanoyl-CoA:NAD+ oxidoreductase (rxn03249_c0), EC 1.1.1.211, 1.1.1.35
   NAD + (S)-Hydroxyhexanoyl-CoA <-> NADH + H+ + 3-Oxohexanoyl-CoA  (cytosol)
   Genes: CM240_RS05780
   KEGG R04748

12. butanoyl-CoA:acetyl-CoA C-butanoyltransferase (rxn00874_c0), EC 2.3.1.16, 2.3.1.9
   Acetyl-CoA + Butyryl-CoA <-> CoA + 3-Oxohexanoyl-CoA  (cytosol)
   Genes: CM240_RS11320 or CM240_RS11320
   KEGG R01177